657317.3 (emmamglass/PATHGENN): Pyruvate metabolism
Organism: Agathobacter rectalis M104/1
8 reactions and 16 genes.
The model file names no subsystems; reactions are grouped by the subsystem or pathway that their identifiers have in BiGG, VMH, KEGG or MetaCyc, so a group may be only a fragment of its pathway.
Identifiers like ert:EUR_31040 are KEGG genes, often of other species, which seem to stand in for this genome's matching genes.

1. Acylphosphatase (rxn34196_c), EC 3.6.1.7
   Acetylphosphate + H2O => Phosphate + Acetate + H+  (cytosol)
   Genes: ert:EUR_31040

2. (R)-S-Lactoylglutathione methylglyoxal-lyase (isomerizing) (rxn38132_c), EC 4.4.1.5
   (R)-S-Lactoylglutathione <=> GSH + 2-Oxopropanal  (cytosol)
   Genes: mmed:Mame_04769 or ert:EUR_10420 or efc:EFAU004_01644 or mhw:ACT01_03030

3. Glyoxalase Ii (rxn33079_c), EC 3.1.2.6
   H2O + (R)-S-Lactoylglutathione <=> D-Lactate + GSH + H+  (cytosol)
   Genes: cthd:CDO33_10095 or bths:CNY62_06650 or era:ERE_11270 or haxi:HAALTHF_35130n or dbr:Deba_0965 or paej:H70737_11670

4. Oxaloacetate Carboxy-Lyase (Pyruvate-Forming) (rxn00162_c), EC 1.1.1.38, 1.1.1.40, 4.1.1.112
   Oxaloacetate + H+ => Pyruvate + CO2  (cytosol)
   Genes: ere:EUBREC_1630

5. Pyruvate Formate Lyase (rxn34258_c), EC 2.3.1.54
   CoA + Pyruvate <=> Formate + Acetyl-CoA  (cytosol)
   Genes: ere:EUBREC_0469

6. 'malic' enzyme (rxn37872_c), EC 1.1.1.38, 1.1.1.39
   L-Malate + NAD <=> NADH + CO2 + Pyruvate  (cytosol)
   Genes: era:ERE_16020

7. Ppdk (rxn20655_c), EC 2.7.9.1
   ATP + Phosphate + Pyruvate => PPi + AMP + Phosphoenolpyruvate + 2 H+  (cytosol)
   Genes: ere:EUBREC_1857

8. NTP:pyruvate O2-phosphotransferase (rxn01667_c), EC 2.7.1.40
   NTP + Pyruvate <=> NDP + Phosphoenolpyruvate + H+  (cytosol)
   Genes: era:ERE_13640

Genes: ert:EUR_31040, mmed:Mame_04769, ert:EUR_10420, efc:EFAU004_01644, mhw:ACT01_03030, ere:EUBREC_1630, ere:EUBREC_0469, cthd:CDO33_10095, bths:CNY62_06650, era:ERE_11270, haxi:HAALTHF_35130n, dbr:Deba_0965, paej:H70737_11670, era:ERE_16020, ere:EUBREC_1857, era:ERE_13640